Coproplasma_stercoravium_corn_gapFilled_adapted (ParkinsonLab/Chicken_microbiome): L-lactaldehyde degradation (anaerobic)
Organism: an organism or community that the file does not name
4 reactions and 2 genes.

reaction | equation | compartment | EC | gene rule | PMID
1,2-Ethanediol:NAD+ oxidoreductase | NAD + 1,2-Ethanediol ⇌ H+ + NADH + Glycolaldehyde | cytosol | 1.1.1.77 | k141_213_795_3353 or k141_522_1404_193 | -
Propane-1,2-diol:NAD+ oxidoreductase | NAD + 1,2-Propanediol ⇌ H+ + NADH + L-Lactaldehyde | cytosol | 1.1.1.77 | k141_213_795_3353 or k141_522_1404_193 | -
(S)-Propane-1,2-diol:NAD+ oxidoreductase | NAD + (2S)-propane-1,2-diol ⇌ H+ + NADH + L-Lactaldehyde | cytosol | 1.1.1.77 | k141_213_795_3353 or k141_522_1404_193 | -
(R)-Propane-1,2-diol:NAD+ oxidoreductase | NAD + (R)-1,2-Propanediol ⇌ H+ + NADH + D-Lactaldehyde | cytosol | 1.1.1.77 | k141_213_795_3353 or k141_522_1404_193 | -

Genes: k141_213_795_3353, k141_522_1404_193